Retinol metabolism in Lentilactobacillus parabuchneri
Subsystem of Lactobacillus parabuchneri strain FAM23164 (Tjmoutinho/Lactobacillus), a genome-scale metabolic model of Lentilactobacillus parabuchneri. It holds 4 reactions and 6 genes.
The model file names no subsystems; reactions are grouped by the subsystem or pathway that their identifiers have in BiGG, VMH, KEGG or MetaCyc, so a group may be only a fragment of its pathway.

- Palmitoyl-CoA + Retinol <-> CoA + Retinol palmitate in the cytosol. Palmitoyl-CoA:retinol O-acyltransferase (EC 2.3.1.76), encoded by 152331_._30_._peg_._1989.
- Retinol + Acyl-CoA <-> CoA + H+ + Retinyl ester in the cytosol. Acyl-CoA:retinol O-acyltransferase (EC 2.3.1.76), encoded by 152331_._30_._peg_._1989.
- NAD + Retinol <-> NADH + H+ + Retinal in the cytosol. Retinol:NAD+ oxidoreductase (EC 1.1.1.1, 1.1.1.105), encoded by 152331_._30_._peg_._119 or 152331_._30_._peg_._1213 or 152331_._30_._peg_._1585 or 152331_._30_._peg_._1973 or 152331_._30_._peg_._2240.
- Palmitoyl-CoA + 11-cis-Retinol <-> CoA + 11-cis-Retinyl palmitate in the cytosol. Palmitoyl-CoA:retinol O-acyltransferase (EC 2.3.1.76), encoded by 152331_._30_._peg_._1989.